One subsystem of SRR9206254.asm1 (Gibbons-Lab/2021_microbiome_course_data), a genome-scale metabolic model of an organism or community that the file does not name: 3 reactions and 4 genes.
The model file names no subsystems; reactions are grouped by the subsystem or pathway that their identifiers have in BiGG, VMH, KEGG or MetaCyc, so a group may be only a fragment of its pathway.

- L-Aspartate + NAD+ -> 2 H+ + Iminoaspartate + NADH in the cytosol. L-aspartate oxidase (EC 1.4.1.21), encoded by k141_483_123 or k141_914_9.
- L-Aspartate + NADP+ -> 2 H+ + Iminoaspartate + NADPH in the cytosol. L-aspartate oxidase (EC 1.4.1.21), encoded by k141_483_123 or k141_914_9.
- H+ + Nicotinate + 5-Phospho-alpha-D-ribose 1-diphosphate <-> Nicotinate D-ribonucleotide + Diphosphate in the cytosol. NAPRTase (rev) (EC 2.4.2.11), encoded by k141_310_58 or k141_686_16.

Subsystem: Nicotinate and nicotinamide metabolism